Dioxin degradation in Thermotoga thermarum DSM 5069
Subsystem of Path2Models BMID000000140813, a genome-scale metabolic model of Thermotoga thermarum DSM 5069. It holds 2 reactions and 1 gene.
The model assigns no subsystems; reactions are grouped by the KEGG pathway of their KEGG reaction, so a group may be only a fragment of its pathway. Arrows are two-way because the pipeline did not curate directions.

- H(+) + NADH(2-) + acetyl-CoA(4-) ⇌ CoA + acetaldehyde + NAD(+) in the intracellular. acetaldehyde:NAD+ oxidoreductase (CoA-acetylating) (EC 1.2.1.10), encoded by MetaCyc_GHXV_1796_MONOMER.
- H(+) + (3E)-2-oxohex-3-enedioate ⇌ CO(2) + 2-Hydroxy-2,4-pentadienoate in the intracellular. 4-Oxalocrotonate carboxy-lyase (EC 4.1.1.77), no gene assigned.